One subsystem of EMBL GEMs Solobacterium moorei DSM 22971, a genome-scale metabolic model of Solobacterium moorei DSM 22971: 8 reactions and 8 genes.
The model file names no subsystems; reactions are grouped by the subsystem or pathway that their identifiers have in BiGG, VMH, KEGG or MetaCyc, so a group may be only a fragment of its pathway.

reaction | equation | compartment | EC | gene rule | PMID
Alanine racemase | L-Alanine <=> D-Alanine | cytosol | 5.1.1.1 | alr | -
L-alanine transaminase | 2-Oxoglutarate + L-Alanine <=> L-Glutamate + Pyruvate | cytosol | 2.6.1.2 | RGT18_RS01430 | -
Aspartate transaminase | 2-Oxoglutarate + L-Aspartate <=> L-Glutamate + Oxaloacetate | cytosol | 2.6.1.1 | RGT18_RS09995 | -
E L-alanine-alpha-keto acid aminotransferase | L-Alanine + Oxaloacetate <=> L-Aspartate + Pyruvate | cytosol | 2.6.1.12 | RGT18_RS11405 | -
Asparagine synthase (glutamine-hydrolysing) | L-Aspartate + ATP + L-Glutamine + H2O => AMP + L-Asparagine + L-Glutamate + H+ + Diphosphate | cytosol | 6.3.5.4 | asnB | -
L-asparaginase | L-Asparagine + H2O => L-Aspartate + Ammonium | cytosol | 3.5.1.38 | RGT18_RS01030 | -
Asparagine synthetase | L-Aspartate + ATP + Ammonium => AMP + L-Asparagine + H+ + Diphosphate | cytosol | 6.3.1.1 | asnA | -
L-aspartate oxidase | L-Aspartate + H2O + O2 => Hydrogen peroxide + Ammonium + Oxaloacetate | cytosol | 1.4.3.2 | RGT18_RS09125 | -

Genes: alr, RGT18_RS01430, RGT18_RS01030, asnB, asnA, RGT18_RS09125, RGT18_RS09995, RGT18_RS11405

Subsystem: Alanine and Aspartate Metabolism